352 (emmaatlls/git_repository_emma): Pyruvate metabolism
Organism: an organism or community that the file does not name
14 reactions and 13 genes.
The model file names no subsystems; reactions are grouped by the subsystem or pathway that their identifiers have in BiGG, VMH, KEGG or MetaCyc, so a group may be only a fragment of its pathway.

reaction | equation | compartment | EC | gene rule | PMID
AADb | Acetate + ATP ⇌ Acetyl-adenylate + Diphosphate | cytosol | - | HDIOOA_04386 or HDIOOA_04837 | -
AADa | Acetyl-adenylate + CoA ⇌ Acetyl-CoA + AMP | cytosol | - | HDIOOA_04386 or HDIOOA_04837 | -
Phosphotransacetylase | Acetyl-CoA + Phosphate ⇌ Acetyl phosphate + CoA | cytosol | 2.3.1.8 | HDIOOA_03115 | -
2-alpha-Hydroxyethylthiamine diphosphate lipoamide | Hydroxy ethyl Thiamin diphosphate + Lipoamide ⇌ S-Acetyldihydrolipoamide + Thiamine diphosphate | cytosol | - | HDIOOA_00170 | -
Acetyl-CoA synthetase | Acetate + ATP + CoA → Acetyl-CoA + AMP + Diphosphate | cytosol | 6.2.1.1 | HDIOOA_02978 or HDIOOA_04386 or HDIOOA_04837 | -
Alcohol dehydrogenase (L-lactaldehyde) | L-Lactaldehyde + NAD+ ⇌ H+ + Methylglyoxal + NADH | cytosol | 1.1.1.21, 1.1.1.6, 1.1.1.78 | HDIOOA_01046 | -
Aldose reductase (acetol) | Acetol cytosol + H+ + NADPH → (S)-Propane-1,2-diol + NADP+ | cytosol | - | HDIOOA_03756 | -
D-Lactaldehyde NAD+ oxidoreductase (glutathione-formylating) | Reduced glutathione + D-Lactaldehyde + NAD+ ⇌ H+ + (R)-S-Lactoylglutathione + NADH | cytosol | - | HDIOOA_01046 | -
D-lactate dehydrogenase | D-Lactate + NAD+ ⇌ H+ + NADH + Pyruvate | cytosol | 1.1.1.28 | HDIOOA_03006 | -
L LACD | 2 Ferricytochrome c C42H52FeN8O6S2 + L-Lactate → 2 Ferrocytochrome c C42H53FeN8O6S2 + Pyruvate | cytosol | - | HDIOOA_01661 | -
Sodium transport out via ABC system | ATP [cytosol] + H2O [cytosol] + Sodium [cytosol] → ADP [cytosol] + H+ [cytosol] + Sodium [extracellular space] + Phosphate [cytosol] | several | 3.6.3.15, 3.6.3.7 | HDIOOA_01400 | -
Oxaloacetate decarboxylase | H+ + Oxaloacetate → CO2 + Pyruvate | cytosol | 1.1.1.38, 1.1.1.40, 4.1.1.3 | HDIOOA_01485 | -
Alcohol dehydrogenase  reverse rxn  acetaldehyde   ethanol | Acetaldehyde + H+ + NADH ⇌ Ethanol + NAD+ | cytosol | 1.1.1.1, 1.1.1.71 | HDIOOA_00523 or HDIOOA_01046 | -
Alcohol dehydrogenase (ethanol) | Ethanol + NAD+ ⇌ Acetaldehyde + H+ + NADH | cytosol | 1.1.1.1, 1.1.1.71 | HDIOOA_00523 or HDIOOA_01046 or HDIOOA_03229 | -

Genes: HDIOOA_04386, HDIOOA_04837, HDIOOA_00170, HDIOOA_02978, HDIOOA_01046, HDIOOA_00523, HDIOOA_03229, HDIOOA_03756, HDIOOA_03006, HDIOOA_01661, HDIOOA_01400, HDIOOA_01485, HDIOOA_03115